One subsystem of AGORA2 Escherichia coli O104 H4 str GOS1, a genome-scale metabolic model of Escherichia coli O104 H4 str GOS1, version 2.01: 7 reactions and 7 genes.

reaction | equation | compartment | EC | gene rule | PMID
CMP-N-acetylneuraminate:alpha-N-acetylneuraminyl-2,3-beta-D-galactoside alpha-2,8-N-acetylneuraminyltransferase | CMP-N-acetyl-beta-neuraminate(2-) + alpha-N-acetylneuraminosyl-(2->3)-beta-D-galactosyl-(1->4)-beta-D-glucosylceramide(1-) <=> CMP + GD3 + H+ | cytosol | - | WP_000347235.1 or IQ3_RS0118215 | -
CMP-N-acetylneuraminate:alpha-N-acetylneuraminyl-2,3-beta-D-galactoside alpha-2,8-N-acetylneuraminyltransferase | alpha-N-Acetylneuraminyl-2,3-beta-D-galactosyl-R + CMP-N-acetyl-beta-neuraminate(2-) <=> alpha-N-Acetylneuraminyl-2,8-alpha-N-acetylneuraminyl-2,3-beta-D- galactosyl-R + CMP + H+ | cytosol | - | IQ3_RS0118215 or WP_000347235.1 | -
Acylneuraminyl hydrolase | N-acetylneuraminate + GT1b <=> GQ1 + H2O | cytosol | - | WP_000871517.1 | -
Acylneuraminyl hydrolase | N-acetylneuraminate + D-galactosyl-N-acylsphingosine + H+ <=> N-Acetylneuraminyl-Galactosylceramide + H2O | cytosol | - | WP_000871517.1 | -
beta-L-galactose-1-phosphate phosphohydrolase | D-galactopyranose 1-phosphate + H2O <=> L-Galactose + phosphate | cytosol | - | WP_001299673.1 | -
D-Galactosyl-N-acetyl-D-galactosaminyl-(N-acetylneuraminyl)-D- galactosyl-D-glucosylceramide galactohydrolase | ganglioside GM1 + H2O <=> N-Acetyl-D-galactosaminyl-1,4-beta-N-acetylneuraminyl-2,3-alpha-D- galactosyl-1,4-beta-D-glucosylceramide + D-Galactose | cytosol | - | IQ3_RS0118560 | -
UDP-alpha-D-galactose:D-galactosyl-(1->4)-beta-D-glucosyl-R 3-beta-galactosyltransferase | D-Galactosyl-1,4-beta-D-glucosyl-R + UDP-D-galactose(2-) <=> D-Galactosyl-1,3-beta-D-galactosyl-1,4-beta-D-glucosyl-R + H+ + UDP | cytosol | - | WP_000139667.1 or IQ3_RS0114585 | -

Genes: WP_000347235.1, IQ3_RS0118215, WP_000871517.1, WP_001299673.1, IQ3_RS0118560, WP_000139667.1, IQ3_RS0114585

Subsystem: N-glycan degradation